AGORA2 Enterobacter hormaechei YT3: Purine synthesis
Organism: Enterobacter hormaechei YT3
13 reactions and 13 genes.

reaction | equation | compartment | EC | gene rule | PMID
ADSL1r: adenylsuccinate lyase | N6-(1,2-Dicarboxyethyl)-AMP <=> AMP + Fumarate | cytosol | 4.3.2.2 | g.31510.CDS.2630 or g.31510.CDS.2630 | -
ADSL2r: adenylosuccinate lyase | (S)-2-[5-Amino-1-(5-phospho-D-ribosyl)imidazole-4-carboxamido]succinate <=> 5-Amino-1-(5-Phospho-D-ribosyl)imidazole-4-carboxamide + Fumarate | cytosol | 4.3.2.2 | g.31510.CDS.2630 or g.31510.CDS.2630 | -
AICART: Phosphoribosylaminoimidazolecarboxamide Formyltransferase | 10-Formyltetrahydrofolate + 5-Amino-1-(5-Phospho-D-ribosyl)imidazole-4-carboxamide <=> 5-Formamido-1-(5-phospho-D-ribosyl)imidazole-4-carboxamide + 5,6,7,8-Tetrahydrofolate | cytosol | 2.1.2.3 | 1260282.3.968_12.peg | -
IMPC: IMP Cyclohydrolase | H2O + IMP <=> 5-Formamido-1-(5-phospho-D-ribosyl)imidazole-4-carboxamide | cytosol | 2.1.2.3, 3.5.4.10 | 1260282.3.968_12.peg | -
GLUPRT: Glutamine Phosphoribosyldiphosphate Amidotransferase | L-glutamine + H2O + 5-Phospho-alpha-D-ribose 1-diphosphate => L-glutamate + Diphosphate + 5-Phospho-beta-D-ribosylamine | cytosol | 2.4.2.14 | 1260282.3.1490.peg | -
PRAGS: phosphoribosylglycinamide synthetase | ATP + Glycine + 5-Phospho-beta-D-ribosylamine => ADP + N1-(5-Phospho-D-ribosyl)glycinamide + H+ + phosphate | cytosol | 6.3.4.13 | 1260282.3.969.peg | -
GARFTi: phosphoribosylglycinamide formyltransferase, irreversible | 10-Formyltetrahydrofolate + N1-(5-Phospho-D-ribosyl)glycinamide => N2-Formyl-N1-(5-phospho-D-ribosyl)glycinamide + H+ + 5,6,7,8-Tetrahydrofolate | cytosol | 2.1.2.2 | 1260282.3.1383_3.peg or 1260282.3.1950_4.peg | -
PRFGS: Phosphoribosylformylglycinamidine Synthase | ATP + N2-Formyl-N1-(5-phospho-D-ribosyl)glycinamide + L-glutamine + H2O => ADP + 2-(Formamido)-N1-(5-phospho-D-ribosyl)acetamidine + L-glutamate + H+ + phosphate | cytosol | 6.3.5.3 | 1260282.3.4116_5_6.peg or 1260282.3.4116_5_6.peg | -
PRAIS: phosphoribosylaminoimidazole synthase | ATP + 2-(Formamido)-N1-(5-phospho-D-ribosyl)acetamidine => ADP + 5-amino-1-(5-phospho-D-ribosyl)imidazole + 2 H+ + phosphate | cytosol | 6.3.3.1 | 1260282.3.1384_8.peg | -
AIRC4: Phosphoribosylaminoimidazole carboxylase | 5-amino-1-(5-phospho-D-ribosyl)imidazole + ATP + Bicarbonate => 5-amino-1-(5-phospho-D-ribosyl)imidazole-4-carboxylate + ADP + H+ + phosphate | cytosol | 4.1.1.21 | 1260282.3.172_22.peg or 1260282.3.173_9.peg | -
PRASCSi: phosphoribosylaminoimidazolesuccinocarboxamide synthase | 5-amino-1-(5-phospho-D-ribosyl)imidazole-4-carboxylate + L-aspartate + ATP => (S)-2-[5-Amino-1-(5-phospho-D-ribosyl)imidazole-4-carboxamido]succinate + ADP + H+ + phosphate | cytosol | 6.3.2.6 | 1260282.3.1400_10.peg | -
GART: GAR transformylase-T | ATP + Formate + N1-(5-Phospho-D-ribosyl)glycinamide => ADP + N2-Formyl-N1-(5-phospho-D-ribosyl)glycinamide + H+ + phosphate | cytosol | 2.1.2.- | g.31510.CDS.2639 | -
INSK: Insosine Kinase | ATP + Inosine => ADP + H+ + IMP | cytosol | 2.7.1.73 | g.31510.CDS.287 | -